Terpenoid backbone biosynthesis in Bacillus subtilis str 168
Subsystem of AGORA2 Bacillus subtilis str 168, a genome-scale metabolic model of Bacillus subtilis str 168, version 2.01. It holds 18 reactions and 10 genes.

- Glyceraldehyde 3-phosphate + H+ + Pyruvate => CO2 + 1-deoxy-D-xylulose 5-phosphate in the cytosol. 1-deoxy-D-xylulose 5-phosphate synthase (EC 4.1.3.37), encoded by 224308.113.2507.peg.
- 1-deoxy-D-xylulose 5-phosphate + H+ + NADPH <=> 2-C-methyl-D-erythritol 4-phosphate + NADP+ in the cytosol. 1-deoxy-D-xylulose reductoisomerase, reversible (EC 1.1.1.267), encoded by g.423.peg.47.
- 2-C-methyl-D-erythritol 4-phosphate + CTP + H+ => 4-(cytidine 5-diphospho)-2-C-methyl-D-erythritol + Diphosphate in the cytosol. 2-C-methyl-D-erythritol 4-phosphate cytidylyltransferase (EC 2.7.7.60), encoded by g.423.peg.4217.
- 4-(cytidine 5-diphospho)-2-C-methyl-D-erythritol + ATP => 2-phospho-4-(cytidine 5-diphospho)-2-C-methyl-D-erythritol + ADP + H+ in the cytosol. 4-(cytidine 5-diphospho)-2-C-methyl-D-erythritol kinase (EC 2.7.1.148), encoded by g.423.peg.3512.
- 2-phospho-4-(cytidine 5-diphospho)-2-C-methyl-D-erythritol => 2-C-methyl-D-erythritol 2,4-cyclodiphosphate + CMP in the cytosol. 2-C-methyl-D-erythritol 2,4-cyclodiphosphate synthase (EC 4.6.1.12), encoded by g.423.peg.4244.
- 2-C-methyl-D-erythritol 2,4-cyclodiphosphate + NADH => 1-hydroxy-2-methyl-2-(E)-butenyl 4-diphosphate + H2O + NAD+ in the cytosol. 2C-methyl-D-erythritol 2,4 cyclodiphosphate dehydratase (EC 1.17.7.1), encoded by g.423.peg.1373.
- 1-hydroxy-2-methyl-2-(E)-butenyl 4-diphosphate + H+ + NADH => Dimethylallyl diphosphate + H2O + NAD+ in the cytosol. 1-hydroxy-2-methyl-2-(E)-butenyl 4-diphosphate reductase (dmpp) (EC 1.17.1.2), encoded by g.423.peg.1140.
- 1-hydroxy-2-methyl-2-(E)-butenyl 4-diphosphate + H+ + NADPH <=> Dimethylallyl diphosphate + H2O + NADP+ in the cytosol. 4-hydroxy-3-methylbut-2-enyl diphosphate reductase (NADP), reversible (EC 1.17.1.2), encoded by g.423.peg.1140.
- 1-hydroxy-2-methyl-2-(E)-butenyl 4-diphosphate + H+ + NADH => H2O + Isopentenyl diphosphate + NAD+ in the cytosol. 1-hydroxy-2-methyl-2-(E)-butenyl 4-diphosphate reductase (ipdp) (EC 1.17.1.2), encoded by g.423.peg.1140.
- 2-trans,6-trans,10-trans-geranylgeranyl diphosphate(3-) + Isopentenyl diphosphate => all-trans-Pentaprenyl diphosphate + Diphosphate in the cytosol. geranylgeranyltranstransferase (EC 2.5.1.81), encoded by g.423.peg.1095 or g.423.peg.1425.
- Isopentenyl diphosphate + all-trans-Pentaprenyl diphosphate => all-trans-Hexaprenyl diphosphate + Diphosphate in the cytosol. trans-pentaprenyltranstransferase (EC 2.5.1.90), encoded by g.423.peg.1095 or g.423.peg.1425.
- all-trans-Hexaprenyl diphosphate + Isopentenyl diphosphate => all-trans-Heptaprenyl diphosphate + Diphosphate in the cytosol. trans-hexaprenyltranstransferase (EC 2.5.1.30), encoded by g.423.peg.1095 and g.423.peg.1425.
- all-trans-Heptaprenyl diphosphate + Isopentenyl diphosphate => all-trans-Octaprenyl diphosphate + Diphosphate in the cytosol. all-trans-Heptaprenyltransferase (EC 2.5.1.90), no gene assigned.
- Farnesyl diphosphate + 4 Isopentenyl diphosphate => all-trans-Heptaprenyl diphosphate + 4 Diphosphate in the cytosol. prenyl transferase (EC 2.5.1.30), no gene assigned.
- 1-hydroxy-2-methyl-2-(E)-butenyl 4-diphosphate + H+ + NADPH => H2O + Isopentenyl diphosphate + NADP+ in the cytosol. isopentenyl-diphosphateNAD(P)+ oxidoreductase (EC 1.17.1.2), encoded by g.423.peg.1140.
- 2 2-trans,6-trans,10-trans-geranylgeranyl diphosphate(3-) <=> Prephytoene diphosphate + Diphosphate in the cytosol. geranylgeranyltransferase (EC 2.5.1.32), encoded by g.423.peg.766.
- Prephytoene diphosphate <=> Phytoene + Diphosphate in the cytosol. geranylgeranyltransferase (EC 2.5.1.32), encoded by g.423.peg.766.
- Prephytoene diphosphate <=> 15-cis-Phytoene + Diphosphate in the cytosol. geranylgeranyltransferase (EC 2.5.1.32), encoded by g.423.peg.766.